# Biosynthesis of cofactors - Micromonospora halotolerans (part 1 of 2)
KEGG pathway mhaw01240
Organism: Micromonospora halotolerans (Prokaryotes > Bacteria > Actinomycetota > Micromonospora)
Genes are placed on KEGG's reference pathway by orthology. The organism may not use every step.
Class: Pathway map

Riboflavin biosynthesis, plants and bacteria, GTP => riboflavin/FMN/FAD (module M00125, complete in this genome)
1. GTP => 2,5-Diamino-6-(5-phospho-D-ribosylamino)pyrimidin-4(3H)-one. GTP + 4 H2O <=> Formate + 2,5-Diamino-6-(5-phospho-D-ribosylamino)pyrimidin-4(3H)-one + 2 Orthophosphate (R00425, EC 3.5.4.25). Catalysed by GTP cyclohydrolase II: ribA (RMN56_23720); 3,4-dihydroxy 2-butanone 4-phosphate synthase / GTP cyclohydrolase II: RMN56_00235.
2. 2,5-Diamino-6-(5-phospho-D-ribosylamino)pyrimidin-4(3H)-one => 5-Amino-6-(5'-phosphoribosylamino)uracil. 2,5-Diamino-6-(5-phospho-D-ribosylamino)pyrimidin-4(3H)-one + H2O <=> 5-Amino-6-(5'-phosphoribosylamino)uracil + Ammonia (R03459, EC 3.5.4.26). Catalysed by diaminohydroxyphosphoribosylaminopyrimidine deaminase / 5-amino-6-(5-phosphoribosylamino)uracil reductase: ribD (RMN56_00250).
3. 5-Amino-6-(5'-phosphoribosylamino)uracil => 5-Amino-6-(5'-phospho-D-ribitylamino)uracil. 5-Amino-6-(5'-phospho-D-ribitylamino)uracil + NADP+ <=> 5-Amino-6-(5'-phosphoribosylamino)uracil + NADPH + H+ (R03458, EC 1.1.1.193). Catalysed by diaminohydroxyphosphoribosylaminopyrimidine deaminase / 5-amino-6-(5-phosphoribosylamino)uracil reductase: ribD.
4. 5-Amino-6-(5'-phospho-D-ribitylamino)uracil => 5-Amino-6-(1-D-ribitylamino)uracil. 5-Amino-6-(5'-phospho-D-ribitylamino)uracil + H2O <=> 5-Amino-6-(1-D-ribitylamino)uracil + Orthophosphate (R07280, EC 3.1.3.104). Catalysed by FMN hydrolase / 5-amino-6-(5-phospho-D-ribitylamino)uracil phosphatase: RMN56_13645.
5. New starting compound: D-Ribulose 5-phosphate => L-3,4-Dihydroxybutan-2-one 4-phosphate. D-Ribulose 5-phosphate <=> L-3,4-Dihydroxybutan-2-one 4-phosphate + Formate (R07281, EC 4.1.99.12). Catalysed by 3,4-dihydroxy 2-butanone 4-phosphate synthase / GTP cyclohydrolase II: RMN56_00235.
6. 5-Amino-6-(1-D-ribitylamino)uracil + L-3,4-Dihydroxybutan-2-one 4-phosphate => 6,7-Dimethyl-8-(D-ribityl)lumazine. 5-Amino-6-(1-D-ribitylamino)uracil + L-3,4-Dihydroxybutan-2-one 4-phosphate <=> 6,7-Dimethyl-8-(D-ribityl)lumazine + 2 H2O + Orthophosphate (R04457, EC 2.5.1.78). Catalysed by 6,7-dimethyl-8-ribityllumazine synthase: ribH (RMN56_00230).
7. 6,7-Dimethyl-8-(D-ribityl)lumazine => Riboflavin. 2 6,7-Dimethyl-8-(D-ribityl)lumazine <=> Riboflavin + 5-Amino-6-(1-D-ribitylamino)uracil (R00066, EC 2.5.1.9). Catalysed by riboflavin synthase: RMN56_00245.
8. Riboflavin => FMN. ATP + Riboflavin <=> ADP + FMN (R00549, EC 2.7.1.26). Catalysed by riboflavin kinase / FMN adenylyltransferase: RMN56_04000.
9. FMN => FAD. ATP + FMN <=> Diphosphate + FAD (R00161, EC 2.7.7.2). Catalysed by riboflavin kinase / FMN adenylyltransferase: RMN56_04000.

Heme biosynthesis, bacteria, glutamyl-tRNA => coproporphyrin III => heme (module M00926, complete in this genome)
1. L-Glutamyl-tRNA(Glu) => (S)-4-Amino-5-oxopentanoate. L-Glutamyl-tRNA(Glu) + NADPH + H+ <=> (S)-4-Amino-5-oxopentanoate + tRNA(Glu) + NADP+ (R04109, EC 1.2.1.70). Catalysed by glutamyl-tRNA reductase: RMN56_14640.
2. (S)-4-Amino-5-oxopentanoate => 5-Aminolevulinate. 5-Aminolevulinate <=> (S)-4-Amino-5-oxopentanoate (R02272, EC 5.4.3.8). Catalysed by glutamate-1-semialdehyde 2,1-aminomutase: hemL (RMN56_10015).
3. 5-Aminolevulinate => Porphobilinogen. 2 5-Aminolevulinate <=> Porphobilinogen + 2 H2O (R00036, EC 4.2.1.24). Catalysed by porphobilinogen synthase: hemB (RMN56_14655).
4. Porphobilinogen => Hydroxymethylbilane. 4 Porphobilinogen + H2O <=> Hydroxymethylbilane + 4 Ammonia (R00084, EC 2.5.1.61). Catalysed by hydroxymethylbilane synthase: hemC (RMN56_14645).
5. Hydroxymethylbilane => Uroporphyrinogen III. Hydroxymethylbilane <=> Uroporphyrinogen III + H2O (R03165, EC 4.2.1.75). Catalysed by uroporphyrinogen-III synthase: RMN56_15525; uroporphyrinogen III methyltransferase / synthase: RMN56_14650.
6. Uroporphyrinogen III => Coproporphyrinogen III. Uroporphyrinogen III <=> Coproporphyrinogen III + 4 CO2 (R03197, EC 4.1.1.37). Catalysed by uroporphyrinogen decarboxylase: hemE (RMN56_03220).
7. Coproporphyrinogen III => Coproporphyrin III. Coproporphyrinogen III + 3 Oxygen <=> Coproporphyrin III + 3 Hydrogen peroxide (R04178, EC 1.3.3.15). Catalysed by protoporphyrinogen/coproporphyrinogen III oxidase: hemG (RMN56_03215).
8. Coproporphyrin III => Fe-coproporphyrin III. Fe-coproporphyrin III + 2 H+ <=> Coproporphyrin III + Fe2+ (R11329, EC 4.99.1.9). Catalysed by protoporphyrin/coproporphyrin ferrochelatase: RMN56_22165.
9. Fe-coproporphyrin III => Heme. Fe-coproporphyrin III + 2 Hydrogen peroxide <=> Heme + 2 CO2 + 4 H2O (R11522, EC 1.3.98.5). Catalysed by hydrogen peroxide-dependent heme synthase: hemQ (RMN56_03210).

Siroheme biosynthesis, glutamyl-tRNA => siroheme (module M00846, complete in this genome)
1. L-Glutamyl-tRNA(Glu) => (S)-4-Amino-5-oxopentanoate. Reaction R04109 (RMN56_14640), as in step 1 of module M00926.
2. (S)-4-Amino-5-oxopentanoate => 5-Aminolevulinate. Reaction R02272 (hemL), as in step 2 of module M00926.
3. 5-Aminolevulinate => Porphobilinogen. Reaction R00036 (hemB), as in step 3 of module M00926.
4. Porphobilinogen => Hydroxymethylbilane. Reaction R00084 (hemC), as in step 4 of module M00926.
5. Hydroxymethylbilane => Uroporphyrinogen III. Reaction R03165 (RMN56_15525, RMN56_14650), as in step 5 of module M00926.
6. Uroporphyrinogen III => Precorrin 2. 2 S-Adenosyl-L-methionine + Uroporphyrinogen III <=> 2 S-Adenosyl-L-homocysteine + Precorrin 2 (R03194, EC 2.1.1.107). Catalysed by uroporphyrin-III C-methyltransferase / precorrin-2 dehydrogenase / sirohydrochlorin ferrochelatase: cobA (RMN56_17900); uroporphyrinogen III methyltransferase / synthase: RMN56_14650.
7. Precorrin 2 => Sirohydrochlorin. Precorrin 2 + NAD+ <=> Sirohydrochlorin + NADH + H+ (R03947, EC 1.3.1.76). Catalysed by uroporphyrin-III C-methyltransferase / precorrin-2 dehydrogenase / sirohydrochlorin ferrochelatase: cobA.
8. Sirohydrochlorin => Siroheme. Siroheme + 2 H+ <=> Fe2+ + Sirohydrochlorin (R02864, EC 4.99.1.4). Catalysed by uroporphyrin-III C-methyltransferase / precorrin-2 dehydrogenase / sirohydrochlorin ferrochelatase: cobA.

NAD biosynthesis, aspartate => quinolinate => NAD (module M00115, complete in this genome)
1. L-Aspartate => Iminoaspartate. L-Aspartate + Oxygen <=> Iminoaspartate + Hydrogen peroxide (R00481, EC 1.4.3.16). Catalysed by L-aspartate oxidase: RMN56_13420.
2. Iminoaspartate => Quinolinate. Quinolinate + 2 H2O + Orthophosphate <=> Iminoaspartate + Glycerone phosphate (R04292, EC 2.5.1.72). Catalysed by quinolinate synthase: nadA (RMN56_20220).
3. Quinolinate => Nicotinate D-ribonucleotide. Nicotinate D-ribonucleotide + Diphosphate + CO2 <=> Quinolinate + 5-Phospho-alpha-D-ribose 1-diphosphate (R03348, EC 2.4.2.19). Catalysed by nicotinate-nucleotide pyrophosphorylase (carboxylating): nadC (RMN56_13425).
4. Nicotinate D-ribonucleotide => Deamino-NAD+. ATP + Nicotinate D-ribonucleotide <=> Diphosphate + Deamino-NAD+ (R03005, EC 2.7.7.18). Catalysed by nicotinate-nucleotide adenylyltransferase: nadD (RMN56_18385).
5. Deamino-NAD+ => NAD+. ATP + Deamino-NAD+ + Ammonia <=> AMP + Diphosphate + NAD+ (R00189, EC 6.3.1.5). Catalysed by NAD+ synthase: nadE (RMN56_20035). Alternatively: ATP + Deamino-NAD+ + L-Glutamine + H2O <=> AMP + Diphosphate + NAD+ + L-Glutamate (R00257, EC 6.3.5.1). Catalysed by NAD+ synthase (glutamine-hydrolysing): RMN56_19925.

Menaquinone biosynthesis, futalosine pathway (module M00930, complete in this genome)
1. Chorismate => 3-[(1-Carboxyvinyl)oxy]benzoate. Chorismate <=> 3-[(1-Carboxyvinyl)oxy]benzoate + H2O (R10666, EC 4.2.1.151). Catalysed by chorismate dehydratase: RMN56_09805.
2. 3-[(1-Carboxyvinyl)oxy]benzoate => 6-Amino-6-deoxyfutalosine. S-Adenosyl-L-methionine + 3-[(1-Carboxyvinyl)oxy]benzoate + H2O <=> 6-Amino-6-deoxyfutalosine + L-Methionine + HCO3- (R10667, EC 2.5.1.120). Catalysed by aminodeoxyfutalosine synthase: mqnE (RMN56_09905).
3. 6-Amino-6-deoxyfutalosine => Futalosine. 6-Amino-6-deoxyfutalosine + H2O <=> Futalosine + Ammonia (R10695, EC 3.5.4.40). Catalysed by aminodeoxyfutalosine deaminase: RMN56_00830.
4. Futalosine => Dehypoxanthine futalosine. Futalosine + H2O <=> Dehypoxanthine futalosine + Hypoxanthine (R08587, EC 3.2.2.26). Catalysed by futalosine hydrolase: RMN56_09065.
5. Dehypoxanthine futalosine => Cyclic dehypoxanthine futalosine. Dehypoxanthine futalosine + S-Adenosyl-L-methionine <=> Cyclic dehypoxanthine futalosine + 5'-Deoxyadenosine + L-Methionine (R08588, EC 1.21.98.1). Catalysed by cyclic dehypoxanthinyl futalosine synthase: mqnC (RMN56_09750).
6. Cyclic dehypoxanthine futalosine => 1,4-Dihydroxy-6-naphthoate. Cyclic dehypoxanthine futalosine <=> 1,4-Dihydroxy-6-naphthoate + Glycerone (R08589, EC 4.1.99.29). Catalysed by 5,8-dihydroxy-2-naphthoate synthase: RMN56_09075.

Pyrimidine ribonucleotide biosynthesis, UMP => UDP/UTP,CDP/CTP (module M00052, complete in this genome)
1. UMP <=> UDP. ATP + UMP <=> ADP + UDP (R00158, EC 2.7.4.22). Catalysed by uridylate kinase: pyrH (RMN56_04365).
2. UDP <=> UTP. ATP + UDP <=> ADP + UTP (R00156, EC 2.7.4.6). Catalysed by nucleoside-diphosphate kinase: ndk (RMN56_18195).
3. UTP => CTP. ATP + UTP + Ammonia <=> ADP + Orthophosphate + CTP (R00571, EC 6.3.4.2). Catalysed by CTP synthase: RMN56_32495. Alternatively: ATP + UTP + L-Glutamine + H2O <=> ADP + Orthophosphate + CTP + L-Glutamate (R00573, EC 6.3.4.2). Catalysed by CTP synthase: RMN56_32495.
4. CTP <=> CDP. ATP + CDP <=> ADP + CTP (R00570, EC 2.7.4.6). Catalysed by nucleoside-diphosphate kinase: ndk.

Pantothenate biosynthesis, valine/L-aspartate => pantothenate (module M00119, complete in this genome)
1. L-Valine <=> 3-Methyl-2-oxobutanoic acid. L-Valine + 2-Oxoglutarate <=> 3-Methyl-2-oxobutanoic acid + L-Glutamate (R01214, EC 2.6.1.42). Catalysed by branched-chain amino acid aminotransferase: RMN56_04940.
2. 3-Methyl-2-oxobutanoic acid => 2-Dehydropantoate. 5,10-Methylenetetrahydrofolate + 3-Methyl-2-oxobutanoic acid + H2O <=> Tetrahydrofolate + 2-Dehydropantoate (R01226, EC 2.1.2.11). Catalysed by 3-methyl-2-oxobutanoate hydroxymethyltransferase: panB (RMN56_19920).
3. 2-Dehydropantoate => (R)-Pantoate. (R)-Pantoate + NADP+ <=> 2-Dehydropantoate + NADPH + H+ (R02472, EC 1.1.1.169). Catalysed by 2-dehydropantoate 2-reductase: RMN56_07450.
4. New starting compound: L-Aspartate => beta-Alanine. L-Aspartate <=> beta-Alanine + CO2 (R00489, EC 4.1.1.11). Catalysed by aspartate 1-decarboxylase: RMN56_13410.
5. (R)-Pantoate + beta-Alanine => Pantothenate. ATP + (R)-Pantoate + beta-Alanine <=> AMP + Diphosphate + Pantothenate (R02473, EC 6.3.2.1). Catalysed by pantoate--beta-alanine ligase: panC (RMN56_13405).

Coenzyme A biosynthesis, pantothenate => CoA (module M00120, complete in this genome)
1. Pantothenate => D-4'-Phosphopantothenate. ATP + Pantothenate <=> ADP + D-4'-Phosphopantothenate (R03018, EC 2.7.1.33). Catalysed by type III pantothenate kinase: RMN56_13435.
2. D-4'-Phosphopantothenate => (R)-4'-Phosphopantothenoyl-L-cysteine. CTP + D-4'-Phosphopantothenate + L-Cysteine <=> CMP + Diphosphate + (R)-4'-Phosphopantothenoyl-L-cysteine (R04231, EC 6.3.2.5). Catalysed by phosphopantothenoylcysteine decarboxylase / phosphopantothenate---cysteine ligase: coaBC (RMN56_00315).
3. (R)-4'-Phosphopantothenoyl-L-cysteine => Pantetheine 4'-phosphate. (R)-4'-Phosphopantothenoyl-L-cysteine <=> Pantetheine 4'-phosphate + CO2 (R03269, EC 4.1.1.36). Catalysed by phosphopantothenoylcysteine decarboxylase / phosphopantothenate---cysteine ligase: coaBC.
4. Pantetheine 4'-phosphate => Dephospho-CoA. ATP + Pantetheine 4'-phosphate <=> Diphosphate + Dephospho-CoA (R03035, EC 2.7.7.3). Catalysed by pantetheine-phosphate adenylyltransferase: coaD (RMN56_04675), coaD (RMN56_28155), coaD (RMN56_28265).
5. Dephospho-CoA => CoA. ATP + Dephospho-CoA <=> ADP + CoA (R00130, EC 2.7.1.24). Catalysed by dephospho-CoA kinase: coaE (RMN56_21455).

Biotin biosynthesis, pimeloyl-ACP/CoA => biotin (module M00123, complete in this genome)
1. Pimeloyl-[acyl-carrier protein] => 8-Amino-7-oxononanoate. Pimeloyl-[acyl-carrier protein] + L-Alanine <=> 8-Amino-7-oxononanoate + Acyl-carrier protein + CO2 (R10124, EC 2.3.1.47). Catalysed by 8-amino-7-oxononanoate synthase: RMN56_02920.
2. New starting compound: Pimeloyl-CoA => 8-Amino-7-oxononanoate. Pimeloyl-CoA + L-Alanine <=> 8-Amino-7-oxononanoate + CoA + CO2 (R03210, EC 2.3.1.47). Catalysed by 8-amino-7-oxononanoate synthase: RMN56_02920.
3. 8-Amino-7-oxononanoate => 7,8-Diaminononanoate. S-Adenosyl-L-methionine + 8-Amino-7-oxononanoate <=> S-Adenosyl-4-methylthio-2-oxobutanoate + 7,8-Diaminononanoate (R03231, EC 2.6.1.62). Catalysed by adenosylmethionine---8-amino-7-oxononanoate aminotransferase: RMN56_00340.
4. 7,8-Diaminononanoate => Dethiobiotin. ATP + 7,8-Diaminononanoate + CO2 <=> ADP + Orthophosphate + Dethiobiotin (R03182, EC 6.3.3.3). Catalysed by dethiobiotin synthetase: bioD (RMN56_02915).
5. Dethiobiotin => Biotin. Dethiobiotin + Sulfur donor + 2 S-Adenosyl-L-methionine + 2 e- + 2 H+ <=> Biotin + 2 L-Methionine + 2 5'-Deoxyadenosine (R01078, EC 2.8.1.6). Catalysed by biotin synthase: bioB (RMN56_02925).

Adenine ribonucleotide biosynthesis, IMP => ADP,ATP (module M00049, complete in this genome)
1. IMP => N6-(1,2-Dicarboxyethyl)-AMP. GTP + IMP + L-Aspartate <=> GDP + Orthophosphate + N6-(1,2-Dicarboxyethyl)-AMP (R01135, EC 6.3.4.4). Catalysed by adenylosuccinate synthase: RMN56_10685, RMN56_10745.
2. N6-(1,2-Dicarboxyethyl)-AMP => AMP. N6-(1,2-Dicarboxyethyl)-AMP <=> Fumarate + AMP (R01083, EC 4.3.2.2). Catalysed by adenylosuccinate lyase: purB (RMN56_10630).
3. AMP => ADP. ATP + AMP <=> 2 ADP (R00127, EC 2.7.4.3). Catalysed by adenylate kinase: RMN56_02450, RMN56_15355.
4. ADP => ATP. ATP + NDP <=> ADP + Nucleoside triphosphate (R00331, EC 2.7.4.6). Catalysed by nucleoside-diphosphate kinase: ndk.

Lipoic acid biosynthesis, plants and bacteria, octanoyl-ACP => dihydrolipoyl-E2/H (module M00881, complete in this genome)
1. Octanoyl-[acp] => [Lipoyl-carrier protein E2]-N6-octanoyl-L-lysine. Octanoyl-[acp] + Lipoyl-carrier protein E2 <=> [Lipoyl-carrier protein E2]-N6-octanoyl-L-lysine + Acyl-carrier protein (R12427, EC 2.3.1.181). Catalysed by lipoyl(octanoyl) transferase: lipB (RMN56_20045).
2. [Lipoyl-carrier protein E2]-N6-octanoyl-L-lysine => Enzyme N6-(dihydrolipoyl)lysine. [Lipoyl-carrier protein E2]-N6-octanoyl-L-lysine + [Fe-S] cluster scaffold protein carrying a [4Fe-4S]2+ cluster + 2 S-Adenosyl-L-methionine + 2 Reduced [2Fe-2S] ferredoxin + 8 H+ <=> Enzyme N6-(dihydrolipoyl)lysine + [Fe-S] cluster scaffold protein + 2 Hydrogen sulfide + 4 Fe2+ + 2 L-Methionine + 2 5'-Deoxyadenosine + 2 Oxidized [2Fe-2S] ferredoxin (R12423, EC 2.8.1.8). Catalysed by lipoyl synthase: lipA (RMN56_20025).
3. From the substrate of step 1: Octanoyl-[acp] => [Glycine cleavage system H]-N6-octanoyl-L-lysine. Octanoyl-[acp] + Glycine cleavage system H <=> [Glycine cleavage system H]-N6-octanoyl-L-lysine + Acyl-carrier protein (R12428, EC 2.3.1.181). Catalysed by lipoyl(octanoyl) transferase: lipB.
4. [Glycine cleavage system H]-N6-octanoyl-L-lysine => Dihydrolipoylprotein. [Glycine cleavage system H]-N6-octanoyl-L-lysine + [Fe-S] cluster scaffold protein carrying a [4Fe-4S]2+ cluster + 2 S-Adenosyl-L-methionine + 2 Reduced [2Fe-2S] ferredoxin + 8 H+ <=> Dihydrolipoylprotein + [Fe-S] cluster scaffold protein + 2 Hydrogen sulfide + 4 Fe2+ + 2 L-Methionine + 2 5'-Deoxyadenosine + 2 Oxidized [2Fe-2S] ferredoxin (R12424, EC 2.8.1.8). Catalysed by lipoyl synthase: lipA.

Cobalamin biosynthesis, anaerobic, uroporphyrinogen III => sirohydrochlorin => cobyrinate a,c-diamide (module M00924, partly present)
1. Uroporphyrinogen III => Precorrin 2. Reaction R03194 (cobA, RMN56_14650), as in step 6 of module M00846.
2. Precorrin 2 => Sirohydrochlorin. Reaction R03947 (cobA), as in step 7 of module M00846.
3. Sirohydrochlorin => Cobalt-sirohydrochlorin. Sirohydrochlorin + Cobalt ion <=> Cobalt-sirohydrochlorin + 2 H+ (R05807, EC 4.99.1.3). Catalysed by sirohydrochlorin cobaltochelatase: cobA (RMN56_24250).
4. Cobalt-sirohydrochlorin => Cobalt-factor III. Cobalt-sirohydrochlorin + S-Adenosyl-L-methionine <=> Cobalt-factor III + S-Adenosyl-L-homocysteine (R05808, EC 2.1.1.151). Catalysed by precorrin-2/cobalt-factor-2 C20-methyltransferase: cobI (RMN56_24210).
5. Cobalt-factor III => Cobalt-precorrin 4. S-Adenosyl-L-methionine + Cobalt-factor III + Reduced acceptor <=> S-Adenosyl-L-homocysteine + Cobalt-precorrin 4 + Acceptor (R11580, EC 2.1.1.272). Catalysed by cobalt-precorrin 5A hydrolase / cobalt-factor III methyltransferase / precorrin-3B C17-methyltransferase: cobJ (RMN56_24230).
6. Cobalt-precorrin 4 => Cobalt-precorrin 5A. Cobalt-precorrin 4 + S-Adenosyl-L-methionine <=> Cobalt-precorrin 5A + S-Adenosyl-L-homocysteine (R05810, EC 2.1.1.271). Catalysed by precorrin-4/cobalt-precorrin-4 C11-methyltransferase: cobM (RMN56_24215).
7. Cobalt-precorrin 5A => Cobalt-precorrin 5B. Cobalt-precorrin 5A + H2O <=> Cobalt-precorrin 5B + Acetaldehyde (R07772, EC 3.7.1.12). Catalysed by cobalt-precorrin 5A hydrolase / cobalt-factor III methyltransferase / precorrin-3B C17-methyltransferase: cobJ.
8. Cobalt-precorrin 5B => Cobalt-precorrin 6. Cobalt-precorrin 5B + S-Adenosyl-L-methionine <=> Cobalt-precorrin 6 + S-Adenosyl-L-homocysteine (R07773, EC 2.1.1.195). Catalysed by cobalt-precorrin-5B (C1)-methyltransferase: RMN56_24220.
9. Cobalt-precorrin 6 => Cobalt-dihydro-precorrin 6. Reaction R05812. No gene is listed for this step.
10. Cobalt-dihydro-precorrin 6 => Cobalt-precorrin 7. Reaction R07774. No gene is listed for this step.
11. Cobalt-precorrin 7 => Cobalt-precorrin 8. Reaction R07775. No gene is listed for this step.
12. Cobalt-precorrin 8 <=> Cobyrinate (R05814, EC 5.4.99.60). Catalysed by precorrin-8X/cobalt-precorrin-8 methylmutase: RMN56_24245.
13. Cobyrinate => Cob(II)yrinate a,c diamide. Cobyrinate + 2 L-Glutamine + 2 ATP + 2 H2O <=> Cob(II)yrinate a,c diamide + 2 L-Glutamate + 2 ADP + 2 Orthophosphate (R05815, EC 6.3.5.11). Catalysed by cobyrinic acid a,c-diamide synthase: RMN56_17875.

Heme biosynthesis, plants and bacteria, glutamate => heme (module M00121, partly present)
1. L-Glutamate => L-Glutamyl-tRNA(Glu). tRNA(Glu) + L-Glutamate + ATP <=> L-Glutamyl-tRNA(Glu) + Diphosphate + AMP (R05578, EC 6.1.1.17). Catalysed by glutamyl-tRNA synthetase: gltX (RMN56_19380).
2. L-Glutamyl-tRNA(Glu) => (S)-4-Amino-5-oxopentanoate. Reaction R04109 (RMN56_14640), as in step 1 of module M00926.
3. (S)-4-Amino-5-oxopentanoate => 5-Aminolevulinate. Reaction R02272 (hemL), as in step 2 of module M00926.
4. 5-Aminolevulinate => Porphobilinogen. Reaction R00036 (hemB), as in step 3 of module M00926.
5. Porphobilinogen => Hydroxymethylbilane. Reaction R00084 (hemC), as in step 4 of module M00926.
6. Hydroxymethylbilane => Uroporphyrinogen III. Reaction R03165 (RMN56_15525, RMN56_14650), as in step 5 of module M00926.
7. Uroporphyrinogen III => Coproporphyrinogen III. Reaction R03197 (hemE), as in step 6 of module M00926.
8. Coproporphyrinogen III => Protoporphyrinogen IX. Reaction R03220 or R06895. No gene is listed for this step.
9. Protoporphyrinogen IX => Protoporphyrin. Protoporphyrinogen IX + 3 Oxygen <=> Protoporphyrin + 3 Hydrogen peroxide (R03222, EC 1.3.3.4). Catalysed by protoporphyrinogen/coproporphyrinogen III oxidase: hemG.
10. Protoporphyrin => Heme. Protoporphyrin + Fe2+ <=> Heme + 2 H+ (R00310, EC 4.98.1.1). Catalysed by protoporphyrin/coproporphyrin ferrochelatase: RMN56_22165.

NAD biosynthesis, tryptophan => quinolinate => NAD (module M00912, partly present)
1. L-Tryptophan => L-Formylkynurenine. L-Tryptophan + Oxygen <=> L-Formylkynurenine (R00678, EC 1.13.11.11). Catalysed by tryptophan 2,3-dioxygenase: RMN56_17970.
2. L-Formylkynurenine => L-Kynurenine. Reaction R01959. No gene is listed for this step.
3. L-Kynurenine => 3-Hydroxy-L-kynurenine. L-Kynurenine + Oxygen + NADPH + H+ <=> 3-Hydroxy-L-kynurenine + NADP+ + H2O (R01960, EC 1.14.13.9). Catalysed by kynurenine 3-monooxygenase: RMN56_17980.
4. 3-Hydroxy-L-kynurenine => 3-Hydroxyanthranilate. 3-Hydroxy-L-kynurenine + H2O <=> 3-Hydroxyanthranilate + L-Alanine (R02668, EC 3.7.1.3). Catalysed by kynureninase: kynU (RMN56_17975).
5. 3-Hydroxyanthranilate => 2-Amino-3-carboxymuconate semialdehyde. 3-Hydroxyanthranilate + Oxygen <=> 2-Amino-3-carboxymuconate semialdehyde (R02665, EC 1.13.11.6). Catalysed by 3-hydroxyanthranilate 3,4-dioxygenase: RMN56_18015.
6. 2-Amino-3-carboxymuconate semialdehyde => Quinolinate. Quinolinate + H2O <=> 2-Amino-3-carboxymuconate semialdehyde (R04293). Non-enzymatic.
7. Quinolinate => Nicotinate D-ribonucleotide. Reaction R03348 (nadC), as in step 3 of module M00115.
8. Nicotinate D-ribonucleotide => Deamino-NAD+. Reaction R03005 (nadD), as in step 4 of module M00115.
9. Deamino-NAD+ => NAD+. Reaction R00189 (nadE), as in step 5 of module M00115. Alternatively: Reaction R00257 (RMN56_19925), as in step 5 of module M00115.

Cobalamin biosynthesis, cobyrinate a,c-diamide => cobalamin (module M00122, partly present)
1. Cob(II)yrinate a,c diamide => Adenosyl cobyrinate a,c diamide. 2 ATP + 2 Cob(II)yrinate a,c diamide + [Reduced NADPH---hemoprotein reductase] <=> 2 Triphosphate + 2 Adenosyl cobyrinate a,c diamide + [Oxidized NADPH---hemoprotein reductase] (R12184, EC 2.5.1.17). Catalysed by cob(I)alamin adenosyltransferase: RMN56_17235; cob(I)alamin adenosyltransferase: cobO (RMN56_24200).
2. Adenosyl cobyrinate a,c diamide => Adenosyl cobyrinate hexaamide. Adenosyl cobyrinate a,c diamide + 4 L-Glutamine + 4 ATP + 4 H2O <=> Adenosyl cobyrinate hexaamide + 4 L-Glutamate + 4 Orthophosphate + 4 ADP (R05225, EC 6.3.5.10). Catalysed by adenosylcobyric acid synthase: RMN56_17840.
3. Adenosyl cobyrinate hexaamide => Adenosyl cobinamide. ATP + Adenosyl cobyrinate hexaamide + (R)-1-Aminopropan-2-ol <=> ADP + Orthophosphate + Adenosyl cobinamide (R07302, EC 6.3.1.10). Catalysed by adenosylcobinamide-phosphate synthase: RMN56_17835.
4. Adenosyl cobinamide => Adenosyl cobinamide phosphate. Reaction R05221 or R06558. No gene is listed for this step.
- Alternative to steps 3-4: Adenosyl cobyrinate hexaamide => Adenosyl cobinamide phosphate. Adenosyl cobyrinate hexaamide + D-1-Aminopropan-2-ol O-phosphate + ATP <=> Adenosyl cobinamide phosphate + ADP + Orthophosphate (R06529, EC 6.3.1.10). Catalysed by adenosylcobinamide-phosphate synthase: RMN56_17835.
5. Adenosyl cobinamide phosphate => Adenosine-GDP-cobinamide. Reaction R05222. No gene is listed for this step.
6. New starting compound: Dimethylbenzimidazole => N1-(5-Phospho-alpha-D-ribosyl)-5,6-dimethylbenzimidazole. Nicotinate D-ribonucleotide + Dimethylbenzimidazole <=> Nicotinate + N1-(5-Phospho-alpha-D-ribosyl)-5,6-dimethylbenzimidazole + H+ (R04148, EC 2.4.2.21). Catalysed by nicotinate-nucleotide--dimethylbenzimidazole phosphoribosyltransferase: cobT (RMN56_17895), RMN56_20160.
7. N1-(5-Phospho-alpha-D-ribosyl)-5,6-dimethylbenzimidazole => alpha-Ribazole. N1-(5-Phospho-alpha-D-ribosyl)-5,6-dimethylbenzimidazole + H2O <=> alpha-Ribazole + Orthophosphate (R04594, EC 3.1.3.73). Catalysed by ribonuclease H / adenosylcobalamin/alpha-ribazole phosphatase: RMN56_19770.
8. Adenosine-GDP-cobinamide + alpha-Ribazole => Cobamide coenzyme. Cobamide coenzyme + GMP <=> Adenosine-GDP-cobinamide + alpha-Ribazole (R05223, EC 2.7.8.26). Catalysed by adenosylcobinamide-GDP ribazoletransferase: RMN56_20155.

Cobalamin biosynthesis, aerobic, uroporphyrinogen III => precorrin 2 => cobyrinate a,c-diamide (module M00925, partly present)
1. Uroporphyrinogen III => Precorrin 2. Reaction R03194 (cobA, RMN56_14650), as in step 6 of module M00846.
